Glycerophospholipid metabolism in Saccharomyces cerevisiae S288C (part 1 of 3)
Subsystem of The Consensus Genome-Scale Metabolic Model of Yeast (hongzhonglu/digital_cell_course), a genome-scale metabolic model of Saccharomyces cerevisiae S288C. It holds 320 reactions and 22 genes.

reaction | equation | compartment | EC | gene rule | PMID
choline phosphate cytididyltransferase | choline phosphate + CTP + H+ → CDP-choline + diphosphate | cytoplasm | 2.7.7.15 | PCT1 [YGR202C] | -
ethanolamine kinase | ATP + ethanolamine → ADP + H+ + O-phosphoethanolamine | cytoplasm | 2.7.1.32, 2.7.1.82 | EKI1 [YDR147W] or CKI1 [YLR133W] | 9506987
glycerol-3-phosphate dehydrogenase (NAD) | dihydroxyacetone phosphate + H+ + NADH → glycerol 3-phosphate + NAD | cytoplasm | 1.1.1.8 | GPD1 [YDL022W] or GPD2 [YOL059W] | 8196651
glycerophosphodiester phosphodiesterase (glycerophosphocholine) | H2O + sn-glycero-3-phosphocholine → choline + glycerol 3-phosphate + H+ | cytoplasm | 3.1.4.46 | GDE1 [YPL110C] | 16141200
acyl dhap reductase (16:0), ER membrane | H+ + NADPH + acylglycerone phosphate (16:0) → NADP(+) + 1-acyl-sn-glycerol 3-phosphate (16:0) | endoplasmic reticulum membrane | 1.1.1.101 | AYR1 [YIL124W] | 22345606
acyl dhap reductase (16:1), ER membrane | H+ + NADPH + acylglycerone phosphate (16:1) → NADP(+) + 1-acyl-sn-glycerol 3-phosphate (16:1) | endoplasmic reticulum membrane | 1.1.1.101 | AYR1 [YIL124W] | 22345606
acyl dhap reductase (18:0), ER membrane | H+ + NADPH + acylglycerone phosphate (18:0) → NADP(+) + 1-acyl-sn-glycerol 3-phosphate (18:0) | endoplasmic reticulum membrane | 1.1.1.101 | AYR1 [YIL124W] | 22345606
acyl dhap reductase (18:1), ER membrane | H+ + NADPH + acylglycerone phosphate (18:1) → NADP(+) + 1-acyl-sn-glycerol 3-phosphate (18:1) | endoplasmic reticulum membrane | 1.1.1.101 | AYR1 [YIL124W] | 22345606
acyl dhap reductase (16:0), lipid particle | H+ + acylglycerone phosphate (16:0) + NADPH → 1-acyl-sn-glycerol 3-phosphate (16:0) + NADP(+) | lipid particle | 1.1.1.101 | AYR1 [YIL124W] | 22345606
acyl dhap reductase (16:1), lipid particle | H+ + acylglycerone phosphate (16:1) + NADPH → 1-acyl-sn-glycerol 3-phosphate (16:1) + NADP(+) | lipid particle | 1.1.1.101 | AYR1 [YIL124W] | 22345606
acyl dhap reductase (18:0), lipid particle | H+ + acylglycerone phosphate (18:0) + NADPH → 1-acyl-sn-glycerol 3-phosphate (18:0) + NADP(+) | lipid particle | 1.1.1.101 | AYR1 [YIL124W] | 22345606
acyl dhap reductase (18:1), lipid particle | H+ + acylglycerone phosphate (18:1) + NADPH → 1-acyl-sn-glycerol 3-phosphate (18:1) + NADP(+) | lipid particle | 1.1.1.101 | AYR1 [YIL124W] | 22345606
CDP-diacylglycerol synthase (1-16:0, 2-16:1), ER membrane | H+ + phosphatidate (1-16:0, 2-16:1) + CTP ⇌ diphosphate + CDP-diacylglycerol (1-16:0, 2-16:1) | endoplasmic reticulum membrane | 2.7.7.41 | CDS1 [YBR029C] | 22345606
PS synthase (1-16:0, 2-16:1), ER membrane | CDP-diacylglycerol (1-16:0, 2-16:1) + L-serine → 2 H+ + CMP + phosphatidyl-L-serine (1-16:0, 2-16:1) | endoplasmic reticulum membrane | 2.7.8.8 | CHO1 [YER026C] | 22345606
CDP-diacylglycerol synthase (1-16:1, 2-16:1), ER membrane | H+ + phosphatidate (1-16:1, 2-16:1) + CTP ⇌ diphosphate + CDP-diacylglycerol (1-16:1, 2-16:1) | endoplasmic reticulum membrane | 2.7.7.41 | CDS1 [YBR029C] | 22345606
PS synthase (1-16:1, 2-16:1), ER membrane | CDP-diacylglycerol (1-16:1, 2-16:1) + L-serine → 2 H+ + CMP + phosphatidyl-L-serine (1-16:1, 2-16:1) | endoplasmic reticulum membrane | 2.7.8.8 | CHO1 [YER026C] | 22345606
CDP-diacylglycerol synthase (1-18:0, 2-16:1), ER membrane | H+ + phosphatidate (1-18:0, 2-16:1) + CTP ⇌ diphosphate + CDP-diacylglycerol (1-18:0, 2-16:1) | endoplasmic reticulum membrane | 2.7.7.41 | CDS1 [YBR029C] | 22345606
PS synthase (1-18:0, 2-16:1), ER membrane | CDP-diacylglycerol (1-18:0, 2-16:1) + L-serine → 2 H+ + CMP + phosphatidyl-L-serine (1-18:0, 2-16:1) | endoplasmic reticulum membrane | 2.7.8.8 | CHO1 [YER026C] | 22345606
CDP-diacylglycerol synthase (1-16:0, 2-18:1), ER membrane | H+ + phosphatidate (1-16:0, 2-18:1) + CTP ⇌ diphosphate + CDP-diacylglycerol (1-16:0, 2-18:1) | endoplasmic reticulum membrane | 2.7.7.41 | CDS1 [YBR029C] | 22345606
PS synthase (1-16:0, 2-18:1), ER membrane | CDP-diacylglycerol (1-16:0, 2-18:1) + L-serine → 2 H+ + CMP + phosphatidyl-L-serine (1-16:0, 2-18:1) | endoplasmic reticulum membrane | 2.7.8.8 | CHO1 [YER026C] | 22345606
CDP-diacylglycerol synthase (1-18:0, 2-18:1), ER membrane | H+ + phosphatidate (1-18:0, 2-18:1) + CTP ⇌ diphosphate + CDP-diacylglycerol (1-18:0, 2-18:1) | endoplasmic reticulum membrane | 2.7.7.41 | CDS1 [YBR029C] | 22345606
PS synthase (1-18:0, 2-18:1), ER membrane | CDP-diacylglycerol (1-18:0, 2-18:1) + L-serine → 2 H+ + CMP + phosphatidyl-L-serine (1-18:0, 2-18:1) | endoplasmic reticulum membrane | 2.7.8.8 | CHO1 [YER026C] | 22345606
CDP-diacylglycerol synthase (1-18:1, 2-18:1), ER membrane | H+ + phosphatidate (1-18:1, 2-18:1) + CTP ⇌ diphosphate + CDP-diacylglycerol (1-18:1, 2-18:1) | endoplasmic reticulum membrane | 2.7.7.41 | CDS1 [YBR029C] | 22345606
PS synthase (1-18:1, 2-18:1), ER membrane | CDP-diacylglycerol (1-18:1, 2-18:1) + L-serine → 2 H+ + CMP + phosphatidyl-L-serine (1-18:1, 2-18:1) | endoplasmic reticulum membrane | 2.7.8.8 | CHO1 [YER026C] | 22345606
PS synthase (1-18:1, 2-16:1), ER membrane | CDP-diacylglycerol (1-18:1, 2-16:1) + L-serine → 2 H+ + CMP + phosphatidyl-L-serine (1-18:1, 2-16:1) | endoplasmic reticulum membrane | 2.7.8.8 | CHO1 [YER026C] | 22345606
PS synthase (1-16:1, 2-18:1), ER membrane | CDP-diacylglycerol (1-16:1, 2-18:1) + L-serine → 2 H+ + CMP + phosphatidyl-L-serine (1-16:1, 2-18:1) | endoplasmic reticulum membrane | 2.7.8.8 | CHO1 [YER026C] | 22345606
PS decarboxylase (1-16:0, 2-16:1), mitochondrial membrane | phosphatidyl-L-serine (1-16:0, 2-16:1) → carbon dioxide + phosphatidylethanolamine (1-16:0, 2-16:1) | mitochondrial membrane | 4.1.1.65 | PSD1 [YNL169C] | 22345606
PS decarboxylase (1-16:1, 2-16:1), mitochondrial membrane | phosphatidyl-L-serine (1-16:1, 2-16:1) → carbon dioxide + phosphatidylethanolamine (1-16:1, 2-16:1) | mitochondrial membrane | 4.1.1.65 | PSD1 [YNL169C] | 22345606
PS decarboxylase (1-18:0, 2-16:1), mitochondrial membrane | phosphatidyl-L-serine (1-18:0, 2-16:1) → carbon dioxide + phosphatidylethanolamine (1-18:0, 2-16:1) | mitochondrial membrane | 4.1.1.65 | PSD1 [YNL169C] | 22345606
PS decarboxylase (1-18:1, 2-16:1), mitochondrial membrane | phosphatidyl-L-serine (1-18:1, 2-16:1) → carbon dioxide + phosphatidylethanolamine (1-18:1, 2-16:1) | mitochondrial membrane | 4.1.1.65 | PSD1 [YNL169C] | 22345606
PS decarboxylase (1-16:0, 2-18:1), mitochondrial membrane | phosphatidyl-L-serine (1-16:0, 2-18:1) → carbon dioxide + phosphatidylethanolamine (1-16:0, 2-18:1) | mitochondrial membrane | 4.1.1.65 | PSD1 [YNL169C] | 22345606
PS decarboxylase (1-16:1, 2-18:1), mitochondrial membrane | phosphatidyl-L-serine (1-16:1, 2-18:1) → carbon dioxide + phosphatidylethanolamine (1-16:1, 2-18:1) | mitochondrial membrane | 4.1.1.65 | PSD1 [YNL169C] | 22345606
PS decarboxylase (1-18:0, 2-18:1), mitochondrial membrane | phosphatidyl-L-serine (1-18:0, 2-18:1) → carbon dioxide + phosphatidylethanolamine (1-18:0, 2-18:1) | mitochondrial membrane | 4.1.1.65 | PSD1 [YNL169C] | 22345606
PS decarboxylase (1-18:1, 2-18:1), mitochondrial membrane | phosphatidyl-L-serine (1-18:1, 2-18:1) → carbon dioxide + phosphatidylethanolamine (1-18:1, 2-18:1) | mitochondrial membrane | 4.1.1.65 | PSD1 [YNL169C] | 22345606
PE methyltransferase (1-16:0, 2-16:1), ER membrane | phosphatidylethanolamine (1-16:0, 2-16:1) + S-adenosyl-L-methionine → H+ + S-adenosyl-L-homocysteine + phosphatidyl-N-methylethanolamine (1-16:0, 2-16:1) | endoplasmic reticulum membrane | 2.1.1.17, 2.1.1.71 | CHO2 [YGR157W] or OPI3 [YJR073C] | 22345606
phosphatidyl-N-methylethanolamine methyltransferase (1-16:0, 2-16:1), ER membrane | S-adenosyl-L-methionine + phosphatidyl-N-methylethanolamine (1-16:0, 2-16:1) → H+ + S-adenosyl-L-homocysteine + phosphatidyl-N,N-dimethylethanolamine (1-16:0, 2-16:1) | endoplasmic reticulum membrane | 2.1.1.17, 2.1.1.71 | OPI3 [YJR073C] | 22345606
phosphatidyl-N,N-dimethylethanolamine methyltransferase (1-16:0, 2-16:1), ER membrane | S-adenosyl-L-methionine + phosphatidyl-N,N-dimethylethanolamine (1-16:0, 2-16:1) → H+ + S-adenosyl-L-homocysteine + phosphatidylcholine (1-16:0, 2-16:1) | endoplasmic reticulum membrane | 2.1.1.17, 2.1.1.71 | OPI3 [YJR073C] | 22345606
PC phospholipase B (1-16:0, 2-16:1), ER membrane | H2O + phosphatidylcholine (1-16:0, 2-16:1) → H+ + palmitoleate + 1-acylglycerophosphocholine (16:0) | endoplasmic reticulum membrane | 3.1.1.5 | NTE1 [YML059C] | 22345606
LPC phospholipase B (16:0), ER membrane | H2O + 1-acylglycerophosphocholine (16:0) → H+ + palmitate + sn-glycero-3-phosphocholine | endoplasmic reticulum membrane | 3.1.1.5 | NTE1 [YML059C] | 22345606
PE methyltransferase (1-16:1, 2-16:1), ER membrane | S-adenosyl-L-methionine + phosphatidylethanolamine (1-16:1, 2-16:1) → H+ + S-adenosyl-L-homocysteine + phosphatidyl-N-methylethanolamine (1-16:1, 2-16:1) | endoplasmic reticulum membrane | 2.1.1.17, 2.1.1.71 | CHO2 [YGR157W] or OPI3 [YJR073C] | 22345606
phosphatidyl-N-methylethanolamine methyltransferase (1-16:1, 2-16:1), ER membrane | S-adenosyl-L-methionine + phosphatidyl-N-methylethanolamine (1-16:1, 2-16:1) → H+ + S-adenosyl-L-homocysteine + phosphatidyl-N,N-dimethylethanolamine (1-16:1, 2-16:1) | endoplasmic reticulum membrane | 2.1.1.17, 2.1.1.71 | OPI3 [YJR073C] | 22345606
phosphatidyl-N,N-dimethylethanolamine methyltransferase (1-16:1, 2-16:1), ER membrane | S-adenosyl-L-methionine + phosphatidyl-N,N-dimethylethanolamine (1-16:1, 2-16:1) → H+ + S-adenosyl-L-homocysteine + phosphatidylcholine (1-16:1, 2-16:1) | endoplasmic reticulum membrane | 2.1.1.17, 2.1.1.71 | OPI3 [YJR073C] | 22345606
PC phospholipase B (1-16:1, 2-16:1), ER membrane | H2O + phosphatidylcholine (1-16:1, 2-16:1) → H+ + palmitoleate + 1-acylglycerophosphocholine (16:1) | endoplasmic reticulum membrane | 3.1.1.5 | NTE1 [YML059C] | 22345606
LPC phospholipase B (16:1), ER membrane | H2O + 1-acylglycerophosphocholine (16:1) → H+ + palmitoleate + sn-glycero-3-phosphocholine | endoplasmic reticulum membrane | 3.1.1.5 | NTE1 [YML059C] | 22345606
PE methyltransferase (1-18:0, 2-16:1), ER membrane | S-adenosyl-L-methionine + phosphatidylethanolamine (1-18:0, 2-16:1) → H+ + S-adenosyl-L-homocysteine + phosphatidyl-N-methylethanolamine (1-18:0, 2-16:1) | endoplasmic reticulum membrane | 2.1.1.17, 2.1.1.71 | CHO2 [YGR157W] or OPI3 [YJR073C] | 22345606
phosphatidyl-N-methylethanolamine methyltransferase (1-18:0, 2-16:1), ER membrane | S-adenosyl-L-methionine + phosphatidyl-N-methylethanolamine (1-18:0, 2-16:1) → H+ + S-adenosyl-L-homocysteine + phosphatidyl-N,N-dimethylethanolamine (1-18:0, 2-16:1) | endoplasmic reticulum membrane | 2.1.1.17, 2.1.1.71 | OPI3 [YJR073C] | 22345606
phosphatidyl-N,N-dimethylethanolamine methyltransferase (1-18:0, 2-16:1), ER membrane | S-adenosyl-L-methionine + phosphatidyl-N,N-dimethylethanolamine (1-18:0, 2-16:1) → H+ + S-adenosyl-L-homocysteine + phosphatidylcholine (1-18:0, 2-16:1) | endoplasmic reticulum membrane | 2.1.1.17, 2.1.1.71 | OPI3 [YJR073C] | 22345606
PC phospholipase B (1-18:0, 2-16:1), ER membrane | H2O + phosphatidylcholine (1-18:0, 2-16:1) → H+ + palmitoleate + 1-acylglycerophosphocholine (18:0) | endoplasmic reticulum membrane | 3.1.1.5 | NTE1 [YML059C] | 22345606
LPC phospholipase B (18:0), ER membrane | H2O + 1-acylglycerophosphocholine (18:0) → H+ + stearate + sn-glycero-3-phosphocholine | endoplasmic reticulum membrane | 3.1.1.5 | NTE1 [YML059C] | 22345606
PE methyltransferase (1-18:1, 2-16:1), ER membrane | S-adenosyl-L-methionine + phosphatidylethanolamine (1-18:1, 2-16:1) → H+ + S-adenosyl-L-homocysteine + phosphatidyl-N-methylethanolamine (1-18:1, 2-16:1) | endoplasmic reticulum membrane | 2.1.1.17, 2.1.1.71 | CHO2 [YGR157W] or OPI3 [YJR073C] | 22345606
phosphatidyl-N-methylethanolamine methyltransferase (1-18:1, 2-16:1), ER membrane | S-adenosyl-L-methionine + phosphatidyl-N-methylethanolamine (1-18:1, 2-16:1) → H+ + S-adenosyl-L-homocysteine + phosphatidyl-N,N-dimethylethanolamine (1-18:1, 2-16:1) | endoplasmic reticulum membrane | 2.1.1.17, 2.1.1.71 | OPI3 [YJR073C] | 22345606
phosphatidyl-N,N-dimethylethanolamine methyltransferase (1-18:1, 2-16:1), ER membrane | S-adenosyl-L-methionine + phosphatidyl-N,N-dimethylethanolamine (1-18:1, 2-16:1) → H+ + S-adenosyl-L-homocysteine + phosphatidylcholine (1-18:1, 2-16:1) | endoplasmic reticulum membrane | 2.1.1.17, 2.1.1.71 | OPI3 [YJR073C] | 22345606
PC phospholipase B (1-18:1, 2-16:1), ER membrane | H2O + phosphatidylcholine (1-18:1, 2-16:1) → H+ + palmitoleate + 1-acylglycerophosphocholine (18:1) | endoplasmic reticulum membrane | 3.1.1.5 | NTE1 [YML059C] | 22345606
LPC phospholipase B (18:1), ER membrane | H2O + 1-acylglycerophosphocholine (18:1) → H+ + oleate + sn-glycero-3-phosphocholine | endoplasmic reticulum membrane | 3.1.1.5 | NTE1 [YML059C] | 22345606
PE methyltransferase (1-16:0, 2-18:1), ER membrane | S-adenosyl-L-methionine + phosphatidylethanolamine (1-16:0, 2-18:1) → H+ + S-adenosyl-L-homocysteine + phosphatidyl-N-methylethanolamine (1-16:0, 2-18:1) | endoplasmic reticulum membrane | 2.1.1.17, 2.1.1.71 | CHO2 [YGR157W] or OPI3 [YJR073C] | 22345606
phosphatidyl-N-methylethanolamine methyltransferase (1-16:0, 2-18:1), ER membrane | S-adenosyl-L-methionine + phosphatidyl-N-methylethanolamine (1-16:0, 2-18:1) → H+ + S-adenosyl-L-homocysteine + phosphatidyl-N,N-dimethylethanolamine (1-16:0, 2-18:1) | endoplasmic reticulum membrane | 2.1.1.17, 2.1.1.71 | OPI3 [YJR073C] | 22345606
phosphatidyl-N,N-dimethylethanolamine methyltransferase (1-16:0, 2-18:1), ER membrane | S-adenosyl-L-methionine + phosphatidyl-N,N-dimethylethanolamine (1-16:0, 2-18:1) → H+ + S-adenosyl-L-homocysteine + phosphatidylcholine (1-16:0, 2-18:1) | endoplasmic reticulum membrane | 2.1.1.17, 2.1.1.71 | OPI3 [YJR073C] | 22345606
PC phospholipase B (1-16:0, 2-18:1), ER membrane | H2O + phosphatidylcholine (1-16:0, 2-18:1) → H+ + oleate + 1-acylglycerophosphocholine (16:0) | endoplasmic reticulum membrane | 3.1.1.5 | NTE1 [YML059C] | 22345606
PE methyltransferase (1-16:1, 2-18:1), ER membrane | S-adenosyl-L-methionine + phosphatidylethanolamine (1-16:1, 2-18:1) → H+ + S-adenosyl-L-homocysteine + phosphatidyl-N-methylethanolamine (1-16:1, 2-18:1) | endoplasmic reticulum membrane | 2.1.1.17, 2.1.1.71 | CHO2 [YGR157W] or OPI3 [YJR073C] | 22345606
phosphatidyl-N-methylethanolamine methyltransferase (1-16:1, 2-18:1), ER membrane | S-adenosyl-L-methionine + phosphatidyl-N-methylethanolamine (1-16:1, 2-18:1) → H+ + S-adenosyl-L-homocysteine + phosphatidyl-N,N-dimethylethanolamine (1-16:1, 2-18:1) | endoplasmic reticulum membrane | 2.1.1.17, 2.1.1.71 | OPI3 [YJR073C] | 22345606
phosphatidyl-N,N-dimethylethanolamine methyltransferase (1-16:1, 2-18:1), ER membrane | S-adenosyl-L-methionine + phosphatidyl-N,N-dimethylethanolamine (1-16:1, 2-18:1) → H+ + S-adenosyl-L-homocysteine + phosphatidylcholine (1-16:1, 2-18:1) | endoplasmic reticulum membrane | 2.1.1.17, 2.1.1.71 | OPI3 [YJR073C] | 22345606
PC phospholipase B (1-16:1, 2-18:1), ER membrane | H2O + phosphatidylcholine (1-16:1, 2-18:1) → H+ + oleate + 1-acylglycerophosphocholine (16:1) | endoplasmic reticulum membrane | 3.1.1.5 | NTE1 [YML059C] | 22345606
PE methyltransferase (1-18:0, 2-18:1), ER membrane | S-adenosyl-L-methionine + phosphatidylethanolamine (1-18:0, 2-18:1) → H+ + S-adenosyl-L-homocysteine + phosphatidyl-N-methylethanolamine (1-18:0, 2-18:1) | endoplasmic reticulum membrane | 2.1.1.17, 2.1.1.71 | CHO2 [YGR157W] or OPI3 [YJR073C] | 22345606
phosphatidyl-N-methylethanolamine methyltransferase (1-18:0, 2-18:1), ER membrane | S-adenosyl-L-methionine + phosphatidyl-N-methylethanolamine (1-18:0, 2-18:1) → H+ + S-adenosyl-L-homocysteine + phosphatidyl-N,N-dimethylethanolamine (1-18:0, 2-18:1) | endoplasmic reticulum membrane | 2.1.1.17, 2.1.1.71 | OPI3 [YJR073C] | 22345606
phosphatidyl-N,N-dimethylethanolamine methyltransferase (1-18:0, 2-18:1), ER membrane | S-adenosyl-L-methionine + phosphatidyl-N,N-dimethylethanolamine (1-18:0, 2-18:1) → H+ + S-adenosyl-L-homocysteine + phosphatidylcholine (1-18:0, 2-18:1) | endoplasmic reticulum membrane | 2.1.1.17, 2.1.1.71 | OPI3 [YJR073C] | 22345606
PC phospholipase B (1-18:0, 2-18:1), ER membrane | H2O + phosphatidylcholine (1-18:0, 2-18:1) → H+ + oleate + 1-acylglycerophosphocholine (18:0) | endoplasmic reticulum membrane | 3.1.1.5 | NTE1 [YML059C] | 22345606
ethanolaminephosphotransferase (1-18:1, 2-18:1), ER membrane | diglyceride (1-18:1, 2-18:1) + CDP-ethanolamine → H+ + CMP + phosphatidylethanolamine (1-18:1, 2-18:1) | endoplasmic reticulum membrane | 2.7.8.1, 2.7.8.2 | EPT1 [YHR123W] | 22345606
PE methyltransferase (1-18:1, 2-18:1), ER membrane | S-adenosyl-L-methionine + phosphatidylethanolamine (1-18:1, 2-18:1) → H+ + S-adenosyl-L-homocysteine + phosphatidyl-N-methylethanolamine (1-18:1, 2-18:1) | endoplasmic reticulum membrane | 2.1.1.17, 2.1.1.71 | CHO2 [YGR157W] or OPI3 [YJR073C] | 22345606
phosphatidyl-N-methylethanolamine methyltransferase (1-18:1, 2-18:1), ER membrane | S-adenosyl-L-methionine + phosphatidyl-N-methylethanolamine (1-18:1, 2-18:1) → H+ + S-adenosyl-L-homocysteine + phosphatidyl-N,N-dimethylethanolamine (1-18:1, 2-18:1) | endoplasmic reticulum membrane | 2.1.1.17, 2.1.1.71 | OPI3 [YJR073C] | 22345606
phosphatidyl-N,N-dimethylethanolamine methyltransferase (1-18:1, 2-18:1), ER membrane | S-adenosyl-L-methionine + phosphatidyl-N,N-dimethylethanolamine (1-18:1, 2-18:1) → H+ + S-adenosyl-L-homocysteine + phosphatidylcholine (1-18:1, 2-18:1) | endoplasmic reticulum membrane | 2.1.1.17, 2.1.1.71 | OPI3 [YJR073C] | 22345606
PC phospholipase B (1-18:1, 2-18:1), ER membrane | H2O + phosphatidylcholine (1-18:1, 2-18:1) → H+ + oleate + 1-acylglycerophosphocholine (18:1) | endoplasmic reticulum membrane | 3.1.1.5 | NTE1 [YML059C] | 22345606
cholinephosphotransferase (1-16:0, 2-16:1), ER membrane | diglyceride (1-16:0, 2-16:1) + CDP-choline → H+ + CMP + phosphatidylcholine (1-16:0, 2-16:1) | endoplasmic reticulum membrane | 2.7.8.1, 2.7.8.2 | EPT1 [YHR123W] or CPT1 [YNL130C] | 22345606
cholinephosphotransferase (1-16:1, 2-16:1), ER membrane | diglyceride (1-16:1, 2-16:1) + CDP-choline → H+ + CMP + phosphatidylcholine (1-16:1, 2-16:1) | endoplasmic reticulum membrane | 2.7.8.1, 2.7.8.2 | EPT1 [YHR123W] or CPT1 [YNL130C] | 22345606
cholinephosphotransferase (1-18:0, 2-16:1), ER membrane | diglyceride (1-18:0, 2-16:1) + CDP-choline → H+ + CMP + phosphatidylcholine (1-18:0, 2-16:1) | endoplasmic reticulum membrane | 2.7.8.1, 2.7.8.2 | EPT1 [YHR123W] or CPT1 [YNL130C] | 22345606
cholinephosphotransferase (1-18:1, 2-16:1), ER membrane | diglyceride (1-18:1, 2-16:1) + CDP-choline → H+ + CMP + phosphatidylcholine (1-18:1, 2-16:1) | endoplasmic reticulum membrane | 2.7.8.1, 2.7.8.2 | EPT1 [YHR123W] or CPT1 [YNL130C] | 22345606
cholinephosphotransferase (1-16:0, 2-18:1), ER membrane | diglyceride (1-16:0, 2-18:1) + CDP-choline → H+ + CMP + phosphatidylcholine (1-16:0, 2-18:1) | endoplasmic reticulum membrane | 2.7.8.1, 2.7.8.2 | EPT1 [YHR123W] or CPT1 [YNL130C] | 22345606
cholinephosphotransferase (1-16:1, 2-18:1), ER membrane | diglyceride (1-16:1, 2-18:1) + CDP-choline → H+ + CMP + phosphatidylcholine (1-16:1, 2-18:1) | endoplasmic reticulum membrane | 2.7.8.1, 2.7.8.2 | EPT1 [YHR123W] or CPT1 [YNL130C] | 22345606
cholinephosphotransferase (1-18:0, 2-18:1), ER membrane | diglyceride (1-18:0, 2-18:1) + CDP-choline → H+ + CMP + phosphatidylcholine (1-18:0, 2-18:1) | endoplasmic reticulum membrane | 2.7.8.1, 2.7.8.2 | EPT1 [YHR123W] or CPT1 [YNL130C] | 22345606
cholinephosphotransferase (1-18:1, 2-18:1), ER membrane | diglyceride (1-18:1, 2-18:1) + CDP-choline → H+ + CMP + phosphatidylcholine (1-18:1, 2-18:1) | endoplasmic reticulum membrane | 2.7.8.1, 2.7.8.2 | EPT1 [YHR123W] or CPT1 [YNL130C] | 22345606
PC phospholipase B (1-16:0, 2-16:1), cell envelope | phosphatidylcholine (1-16:0, 2-16:1) + H2O → H+ + 1-acylglycerophosphocholine (16:0) + palmitoleate | cell envelope | 3.1.1.5 | PLB1 [YMR008C] | 22345606
LPC phospholipase B (16:0), cell envelope | H2O + 1-acylglycerophosphocholine (16:0) → H+ + sn-glycero-3-phosphocholine + palmitate | cell envelope | 3.1.1.5 | PLB1 [YMR008C] | 22345606
PC phospholipase B (1-16:1, 2-16:1), cell envelope | H2O + phosphatidylcholine (1-16:1, 2-16:1) → H+ + palmitoleate + 1-acylglycerophosphocholine (16:1) | cell envelope | 3.1.1.5 | PLB1 [YMR008C] | 22345606
LPC phospholipase B (16:1), cell envelope | H2O + 1-acylglycerophosphocholine (16:1) → H+ + sn-glycero-3-phosphocholine + palmitoleate | cell envelope | 3.1.1.5 | PLB1 [YMR008C] | 22345606
PC phospholipase B (1-18:0, 2-16:1), cell envelope | H2O + phosphatidylcholine (1-18:0, 2-16:1) → H+ + palmitoleate + 1-acylglycerophosphocholine (18:0) | cell envelope | 3.1.1.5 | PLB1 [YMR008C] | 22345606
LPC phospholipase B (18:0), cell envelope | H2O + 1-acylglycerophosphocholine (18:0) → H+ + sn-glycero-3-phosphocholine + stearate | cell envelope | 3.1.1.5 | PLB1 [YMR008C] | 22345606
PC phospholipase B (1-18:1, 2-16:1), cell envelope | H2O + phosphatidylcholine (1-18:1, 2-16:1) → H+ + palmitoleate + 1-acylglycerophosphocholine (18:1) | cell envelope | 3.1.1.5 | PLB1 [YMR008C] | 22345606
LPC phospholipase B (18:1), cell envelope | H2O + 1-acylglycerophosphocholine (18:1) → H+ + sn-glycero-3-phosphocholine + oleate | cell envelope | 3.1.1.5 | PLB1 [YMR008C] | 22345606
PC phospholipase B (1-16:0, 2-18:1), cell envelope | H2O + phosphatidylcholine (1-16:0, 2-18:1) → H+ + 1-acylglycerophosphocholine (16:0) + oleate | cell envelope | 3.1.1.5 | PLB1 [YMR008C] | 22345606
PC phospholipase B (1-16:1, 2-18:1), cell envelope | H2O + phosphatidylcholine (1-16:1, 2-18:1) → H+ + 1-acylglycerophosphocholine (16:1) + oleate | cell envelope | 3.1.1.5 | PLB1 [YMR008C] | 22345606
PC phospholipase B (1-18:0, 2-18:1), cell envelope | H2O + phosphatidylcholine (1-18:0, 2-18:1) → H+ + 1-acylglycerophosphocholine (18:0) + oleate | cell envelope | 3.1.1.5 | PLB1 [YMR008C] | 22345606
PC phospholipase B (1-18:1, 2-18:1), cell envelope | H2O + phosphatidylcholine (1-18:1, 2-18:1) → H+ + 1-acylglycerophosphocholine (18:1) + oleate | cell envelope | 3.1.1.5 | PLB1 [YMR008C] | 22345606
PE phospholipase B (1-16:0, 2-16:1), cell envelope | H2O + phosphatidylethanolamine (1-16:0, 2-16:1) → H+ + palmitoleate + 1-acylglycerophosphoethanolamine (16:0) | cell envelope | 3.1.1.5 | PLB2 [YMR006C] or PLB1 [YMR008C] | 22345606
LPE phospholipase B (16:0), cell envelope | H2O + 1-acylglycerophosphoethanolamine (16:0) → H+ + palmitate + sn-glycero-3-phosphoethanolamine | cell envelope | 3.1.1.5 | PLB2 [YMR006C] or PLB1 [YMR008C] | 22345606
PE phospholipase B (1-16:1, 2-16:1), cell envelope | H2O + phosphatidylethanolamine (1-16:1, 2-16:1) → H+ + palmitoleate + 1-acylglycerophosphoethanolamine (16:1) | cell envelope | 3.1.1.5 | PLB2 [YMR006C] or PLB1 [YMR008C] | 22345606
LPE phospholipase B (16:1), cell envelope | H2O + 1-acylglycerophosphoethanolamine (16:1) → H+ + palmitoleate + sn-glycero-3-phosphoethanolamine | cell envelope | 3.1.1.5 | PLB2 [YMR006C] or PLB1 [YMR008C] | 22345606
PE phospholipase B (1-18:0, 2-16:1), cell envelope | H2O + phosphatidylethanolamine (1-18:0, 2-16:1) → H+ + palmitoleate + 1-acylglycerophosphoethanolamine (18:0) | cell envelope | 3.1.1.5 | PLB2 [YMR006C] or PLB1 [YMR008C] | 22345606
LPE phospholipase B (18:0), cell envelope | H2O + 1-acylglycerophosphoethanolamine (18:0) → H+ + stearate + sn-glycero-3-phosphoethanolamine | cell envelope | 3.1.1.5 | PLB2 [YMR006C] or PLB1 [YMR008C] | 22345606
PE phospholipase B (1-18:1, 2-16:1), cell envelope | H2O + phosphatidylethanolamine (1-18:1, 2-16:1) → H+ + palmitoleate + 1-acylglycerophosphoethanolamine (18:1) | cell envelope | 3.1.1.5 | PLB2 [YMR006C] or PLB1 [YMR008C] | 22345606
LPE phospholipase B (18:1), cell envelope | H2O + 1-acylglycerophosphoethanolamine (18:1) → H+ + oleate + sn-glycero-3-phosphoethanolamine | cell envelope | 3.1.1.5 | PLB2 [YMR006C] or PLB1 [YMR008C] | 22345606
PE phospholipase B (1-16:0, 2-18:1), cell envelope | H2O + phosphatidylethanolamine (1-16:0, 2-18:1) → H+ + oleate + 1-acylglycerophosphoethanolamine (16:0) | cell envelope | 3.1.1.5 | PLB2 [YMR006C] or PLB1 [YMR008C] | 22345606
PE phospholipase B (1-16:1, 2-18:1), cell envelope | H2O + phosphatidylethanolamine (1-16:1, 2-18:1) → H+ + oleate + 1-acylglycerophosphoethanolamine (16:1) | cell envelope | 3.1.1.5 | PLB2 [YMR006C] or PLB1 [YMR008C] | 22345606
PE phospholipase B (1-18:0, 2-18:1), cell envelope | H2O + phosphatidylethanolamine (1-18:0, 2-18:1) → H+ + oleate + 1-acylglycerophosphoethanolamine (18:0) | cell envelope | 3.1.1.5 | PLB2 [YMR006C] or PLB1 [YMR008C] | 22345606
PE phospholipase B (1-18:1, 2-18:1), cell envelope | H2O + phosphatidylethanolamine (1-18:1, 2-18:1) → H+ + oleate + 1-acylglycerophosphoethanolamine (18:1) | cell envelope | 3.1.1.5 | PLB2 [YMR006C] or PLB1 [YMR008C] | 22345606
PG phospholipase C (1-16:0, 2-16:1), mitochondrial membrane | H2O + phosphatidylglycerol (1-16:0, 2-16:1) → 2 H+ + glycerol 3-phosphate + diglyceride (1-16:0, 2-16:1) | mitochondrial membrane | 3.1.4.- | PGC1 [YPL206C] | 22345606
PG phospholipase C (1-16:1, 2-16:1), mitochondrial membrane | H2O + phosphatidylglycerol (1-16:1, 2-16:1) → 2 H+ + glycerol 3-phosphate + diglyceride (1-16:1, 2-16:1) | mitochondrial membrane | 3.1.4.- | PGC1 [YPL206C] | 22345606
PG phospholipase C (1-18:0, 2-16:1), mitochondrial membrane | H2O + phosphatidylglycerol (1-18:0, 2-16:1) → 2 H+ + glycerol 3-phosphate + diglyceride (1-18:0, 2-16:1) | mitochondrial membrane | 3.1.4.- | PGC1 [YPL206C] | 22345606
PG phospholipase C (1-18:1, 2-16:1), mitochondrial membrane | H2O + phosphatidylglycerol (1-18:1, 2-16:1) → 2 H+ + glycerol 3-phosphate + diglyceride (1-18:1, 2-16:1) | mitochondrial membrane | 3.1.4.- | PGC1 [YPL206C] | 22345606
PG phospholipase C (1-16:0, 2-18:1), mitochondrial membrane | H2O + phosphatidylglycerol (1-16:0, 2-18:1) → 2 H+ + glycerol 3-phosphate + diglyceride (1-16:0, 2-18:1) | mitochondrial membrane | 3.1.4.- | PGC1 [YPL206C] | 22345606
PG phospholipase C (1-16:1, 2-18:1), mitochondrial membrane | H2O + phosphatidylglycerol (1-16:1, 2-18:1) → 2 H+ + glycerol 3-phosphate + diglyceride (1-16:1, 2-18:1) | mitochondrial membrane | 3.1.4.- | PGC1 [YPL206C] | 22345606
PC phospholipase D (1-16:0, 2-16:1), cell envelope | H+ + phosphatidylcholine (1-16:0, 2-16:1) + H2O → choline + phosphatidate (1-16:0, 2-16:1) | cell envelope | 3.1.4.4 | SPO14 [YKR031C] | 22345606
PC phospholipase D (1-16:1, 2-16:1), cell envelope | H+ + H2O + phosphatidylcholine (1-16:1, 2-16:1) → choline + phosphatidate (1-16:1, 2-16:1) | cell envelope | 3.1.4.4 | SPO14 [YKR031C] | 22345606
PC phospholipase D (1-18:0, 2-16:1), cell envelope | H+ + H2O + phosphatidylcholine (1-18:0, 2-16:1) → choline + phosphatidate (1-18:0, 2-16:1) | cell envelope | 3.1.4.4 | SPO14 [YKR031C] | 22345606
PC phospholipase D (1-18:1, 2-16:1), cell envelope | H+ + H2O + phosphatidylcholine (1-18:1, 2-16:1) → choline + phosphatidate (1-18:1, 2-16:1) | cell envelope | 3.1.4.4 | SPO14 [YKR031C] | 22345606
PC phospholipase D (1-16:0, 2-18:1), cell envelope | H+ + H2O + phosphatidylcholine (1-16:0, 2-18:1) → choline + phosphatidate (1-16:0, 2-18:1) | cell envelope | 3.1.4.4 | SPO14 [YKR031C] | 22345606
PC phospholipase D (1-16:1, 2-18:1), cell envelope | H+ + H2O + phosphatidylcholine (1-16:1, 2-18:1) → choline + phosphatidate (1-16:1, 2-18:1) | cell envelope | 3.1.4.4 | SPO14 [YKR031C] | 22345606
PC phospholipase D (1-18:0, 2-18:1), cell envelope | H+ + H2O + phosphatidylcholine (1-18:0, 2-18:1) → choline + phosphatidate (1-18:0, 2-18:1) | cell envelope | 3.1.4.4 | SPO14 [YKR031C] | 22345606
PC phospholipase D (1-18:1, 2-18:1), cell envelope | H+ + H2O + phosphatidylcholine (1-18:1, 2-18:1) → choline + phosphatidate (1-18:1, 2-18:1) | cell envelope | 3.1.4.4 | SPO14 [YKR031C] | 22345606
glycerol-3-phosphate dehydrogenase (fad) | FAD + glycerol 3-phosphate + H+ → dihydroxyacetone phosphate + FADH2 | mitochondrion | 1.1.5.3 | GUT2 [YIL155C] | -
glycerol-3-phosphate dehydrogenase (NAD) | dihydroxyacetone phosphate + H+ + NADH → glycerol 3-phosphate + NAD | mitochondrion | 1.1.1.8 | GPD2 [YOL059W] | -
CL (1-16:0, 2-16:1, 3-16:1, 4-16:1) phospholipase (1-position), mitochondrial membrane | H2O + cardiolipin (1-16:0, 2-16:1, 3-16:1, 4-16:1) → H+ + palmitate + monolysocardiolipin (2-16:1, 3-16:1, 4-16:1) | mitochondrial membrane | 3.5.1.- | CLD1 [YGR110W] | 22345606
MLCL (2-16:1, 3-16:1, 4-16:1):PC (1-16:0, 2-16:1) acyltransferase, mitochondrial membrane | monolysocardiolipin (2-16:1, 3-16:1, 4-16:1) + phosphatidylcholine (1-16:0, 2-16:1) ⇌ cardiolipin (1-16:1, 2-16:1, 3-16:1, 4-16:1) + 1-acylglycerophosphocholine (16:0) | mitochondrial membrane | 2.3.1.23 | TAZ1 [YPR140W] | 22345606
MLCL (2-16:1, 3-16:1, 4-16:1):PC (1-16:1, 2-16:1) acyltransferase, mitochondrial membrane | monolysocardiolipin (2-16:1, 3-16:1, 4-16:1) + phosphatidylcholine (1-16:1, 2-16:1) ⇌ cardiolipin (1-16:1, 2-16:1, 3-16:1, 4-16:1) + 1-acylglycerophosphocholine (16:1) | mitochondrial membrane | 2.3.1.23 | TAZ1 [YPR140W] | 22345606
MLCL (2-16:1, 3-16:1, 4-16:1):PC (1-18:0, 2-16:1) acyltransferase, mitochondrial membrane | monolysocardiolipin (2-16:1, 3-16:1, 4-16:1) + phosphatidylcholine (1-18:0, 2-16:1) ⇌ cardiolipin (1-16:1, 2-16:1, 3-16:1, 4-16:1) + 1-acylglycerophosphocholine (18:0) | mitochondrial membrane | 2.3.1.23 | TAZ1 [YPR140W] | 22345606
MLCL (2-16:1, 3-16:1, 4-16:1):PC (1-18:1, 2-16:1) acyltransferase, mitochondrial membrane | monolysocardiolipin (2-16:1, 3-16:1, 4-16:1) + phosphatidylcholine (1-18:1, 2-16:1) ⇌ cardiolipin (1-16:1, 2-16:1, 3-16:1, 4-16:1) + 1-acylglycerophosphocholine (18:1) | mitochondrial membrane | 2.3.1.23 | TAZ1 [YPR140W] | 22345606
MLCL (1-16:1, 2-16:1, 4-16:1):PC (1-16:0, 2-16:1) acyltransferase, mitochondrial membrane | monolysocardiolipin (1-16:1, 2-16:1, 4-16:1) + phosphatidylcholine (1-16:0, 2-16:1) ⇌ cardiolipin (1-16:1, 2-16:1, 3-16:1, 4-16:1) + 1-acylglycerophosphocholine (16:0) | mitochondrial membrane | 2.3.1.23 | TAZ1 [YPR140W] | 22345606
MLCL (1-16:1, 2-16:1, 4-16:1):PC (1-16:1, 2-16:1) acyltransferase, mitochondrial membrane | monolysocardiolipin (1-16:1, 2-16:1, 4-16:1) + phosphatidylcholine (1-16:1, 2-16:1) ⇌ cardiolipin (1-16:1, 2-16:1, 3-16:1, 4-16:1) + 1-acylglycerophosphocholine (16:1) | mitochondrial membrane | 2.3.1.23 | TAZ1 [YPR140W] | 22345606
MLCL (1-16:1, 2-16:1, 4-16:1):PC (1-18:0, 2-16:1) acyltransferase, mitochondrial membrane | monolysocardiolipin (1-16:1, 2-16:1, 4-16:1) + phosphatidylcholine (1-18:0, 2-16:1) ⇌ cardiolipin (1-16:1, 2-16:1, 3-16:1, 4-16:1) + 1-acylglycerophosphocholine (18:0) | mitochondrial membrane | 2.3.1.23 | TAZ1 [YPR140W] | 22345606
MLCL (1-16:1, 2-16:1, 4-16:1):PC (1-18:1, 2-16:1) acyltransferase, mitochondrial membrane | monolysocardiolipin (1-16:1, 2-16:1, 4-16:1) + phosphatidylcholine (1-18:1, 2-16:1) ⇌ cardiolipin (1-16:1, 2-16:1, 3-16:1, 4-16:1) + 1-acylglycerophosphocholine (18:1) | mitochondrial membrane | 2.3.1.23 | TAZ1 [YPR140W] | 22345606